One subsystem of AGORA 1.03 Brevibacillus agri 5-2, a genome-scale metabolic model of Brevibacillus agri 5-2: 17 reactions and 34 genes.

1. ATP phosphoribosyltransferase, EC 2.4.2.17
   ATP + 5-Phospho-alpha-D-ribose 1-diphosphate -> Diphosphate + 1-(5-Phosphoribosyl)-ATP  (cytosol)
   Genes: g.240096.CDS.1664 or (g.240096.CDS.1781 and unknown gene)

2. phosphoribosyl-ATP pyrophosphatase, EC 3.6.1.31
   H2O + 1-(5-Phosphoribosyl)-ATP -> H+ + Diphosphate + 1-(5-Phosphoribosyl)-AMP  (cytosol)
   Genes: g.240096.CDS.1030 and g.240096.CDS.1030

3. phosphoribosyl-AMP cyclohydrolase, EC 3.5.4.19
   H2O + 1-(5-Phosphoribosyl)-AMP -> 1-(5-Phosphoribosyl)-5-[(5-phosphoribosylamino)methylideneamino]imidazole-4-carboxamide  (cytosol)
   Genes: (g.240096.CDS.1030 and g.240096.CDS.1030) or g.240096.CDS.1853

4. 1-(5-phosphoribosyl)-5-[(5-phosphoribosylamino)methylideneamino)imidazole-4-carboxamide isomerase, EC 5.3.1.16
   1-(5-Phosphoribosyl)-5-[(5-phosphoribosylamino)methylideneamino]imidazole-4-carboxamide <-> 5-[(5-phospho-1-deoxyribulos-1-ylamino)methylideneamino]-1-(5-phosphoribosyl)imidazole-4-carboxamide  (cytosol)
   Genes: g.240096.CDS.1408

5. Imidazole-glycerol-3-phosphate synthase, EC 2.4.2.-, 4.1.3.-, 4.3.2.
   L-glutamine + 5-[(5-phospho-1-deoxyribulos-1-ylamino)methylideneamino]-1-(5-phosphoribosyl)imidazole-4-carboxamide -> 5-Amino-1-(5-Phospho-D-ribosyl)imidazole-4-carboxamide + D-erythro-1-(Imidazol-4-yl)glycerol 3-phosphate + L-glutamate(1-) + H+  (cytosol)
   Genes: g.240096.CDS.1524 and g.240096.CDS.1360

6. imidazoleglycerol-phosphate dehydratase, EC 4.2.1.19
   D-erythro-1-(Imidazol-4-yl)glycerol 3-phosphate -> H2O + 3-(Imidazol-4-yl)-2-oxopropyl phosphate  (cytosol)
   Genes: g.240096.CDS.1199 or g.240096.CDS.770

7. Histidinol-phosphate aminotransferase (EC 2.6.1.9)
   2-Oxoglutarate + L-Histidinol phosphate <-> L-glutamate(1-) + 3-(Imidazol-4-yl)-2-oxopropyl phosphate  (cytosol)
   Genes: (g.240096.CDS.368 or g.240096.CDS.1432) and g.240096.CDS.368

8. histidinol-phosphatase, EC 3.1.3.15
   H2O + L-Histidinol phosphate -> L-Histidinol + phosphate  (cytosol)
   Genes: g.240096.CDS.5405 or g.240096.CDS.1084

9. histidinol dehydrogenase, EC 1.1.1.23
   H2O + L-Histidinol + 2 NAD+ -> 3 H+ + L-histidine + 2 NADH  (cytosol)
   Genes: g.240096.CDS.1639

10. Histidase
   L-histidine -> Ammonium + Urocanate  (cytosol)
   Genes: g.240096.CDS.5472

11. Urocanase, EC 4.2.1.49
   H2O + Urocanate -> 4-Imidazolone-5-propanoate  (cytosol)
   Genes: g.240096.CDS.469

12. Imidazolonepropionase, EC 3.5.2, 3.5.2.7
   4-Imidazolone-5-propanoate + H2O -> N-Formimidoyl-L-glutamate + H+  (cytosol)
   Genes: g.240096.CDS.467 or (g.240096.CDS.2864 or g.240096.CDS.2242)

13. formimidoylglutamase, EC 3.5.3.8
   N-Formimidoyl-L-glutamate + H2O + H+ -> Formamide + L-glutamate(1-)  (cytosol)
   Genes: g.240096.CDS.407 or g.240096.CDS.1698

14. L-histidinol:NAD+ oxidoreductase
   L-Histidinol + NAD+ <-> H+ + L-Histidinal + NADH  (cytosol)
   Genes: g.240096.CDS.1639 or g.240096.CDS.1639

15. L-histidinal:NAD+ oxidoreductase
   H2O + L-Histidinal + NAD+ -> 2 H+ + L-histidine + NADH  (cytosol)
   Genes: g.240096.CDS.1639 or g.240096.CDS.1639

16. Imidazole Acetaldeyde Dehydrogenase, EC 1.2.1.3
   H2O + imidazole-4-acetaldehyde + NAD+ -> 2 H+ + imidazol-4-ylacetate + NADH  (cytosol)
   Genes: g.240096.CDS.1505 or g.240096.CDS.3621 or g.240096.CDS.3594 or g.240096.CDS.3635 or g.240096.CDS.4976 or g.240096.CDS.5280 or g.240096.CDS.2290 or g.240096.CDS.4808 or g.240096.CDS.1608 or g.240096.CDS.3989 or g.240096.CDS.138

17. iad[c] amidohydrolase
   H2O + Indole-3-acetamide -> indole-3-acetate + Ammonium  (cytosol)
   Genes: g.240096.CDS.4150 or g.240096.CDS.2269

Genes: g.240096.CDS.1664, g.240096.CDS.1781, g.240096.CDS.407, g.240096.CDS.1698, g.240096.CDS.5472, g.240096.CDS.1639, g.240096.CDS.5405, g.240096.CDS.1084, g.240096.CDS.368, g.240096.CDS.1432, g.240096.CDS.1524, g.240096.CDS.1360, g.240096.CDS.1199, g.240096.CDS.770, g.240096.CDS.1505, g.240096.CDS.3621, g.240096.CDS.3594, g.240096.CDS.3635, g.240096.CDS.4976, g.240096.CDS.5280, g.240096.CDS.2290, g.240096.CDS.4808, g.240096.CDS.1608, g.240096.CDS.3989, g.240096.CDS.138, g.240096.CDS.4150, g.240096.CDS.2269, g.240096.CDS.467, g.240096.CDS.2864, g.240096.CDS.2242, g.240096.CDS.1030, g.240096.CDS.1853, g.240096.CDS.1408, g.240096.CDS.469

Subsystem: Histidine metabolism